One subsystem of SRR9206305.asm1 (Gibbons-Lab/2021_microbiome_course_data), a genome-scale metabolic model of an organism or community that the file does not name: 5 reactions and 3 genes.
The model file names no subsystems; reactions are grouped by the subsystem or pathway that their identifiers have in BiGG, VMH, KEGG or MetaCyc, so a group may be only a fragment of its pathway.

reaction | equation | compartment | EC | gene rule | PMID
Adenosine 5'-phosphosulfate reductase; | Adenosine 5'-phosphosulfate + Reduced thioredoxin -> AMP + 2 H+ + Sulfite + Oxidized thioredoxin | cytosol | 1.8.4.10 | k141_101_43 or k141_40_43 | -
FMNH2 dependent monooxygenase | Reduced FMN + O2 + Taurine -> Aminoacetaldehyde + FMN C17H19N4O9P + H2O + H+ + Sulfite | cytosol | - | - | -
Aminoacetaldehyde oxidation | Aminoacetaldehyde + H2O + Nicotinamide adenine dinucleotide <-> Glycine + 2 H+ + Nicotinamide adenine dinucleotide - reduced | cytosol | - | - | -
Metanesulfonate reductase  NADPH2 | Methanethiol + 3 H2O + 3 Nicotinamide adenine dinucleotide phosphate <-> 4 H+ + Methanesulfonate + 3 Nicotinamide adenine dinucleotide phosphate - reduced | cytosol | 1.8.2.2 | - | -
Sulfite reductase (menaquinol) periplasmic | 2 H+ [periplasm] + 3 Menaquinol 8 [cytosol] + Sulfite [periplasm] -> 3 H2O [periplasm] + Hydrogen sulfide [periplasm] + 3 Menaquinone 8 [cytosol] | several | - | k141_173_42 | -

Genes: k141_101_43, k141_40_43, k141_173_42

Subsystem: Sulfur metabolism